Paenibacillus_SEED_model (davidarturolr/BCOM4102): Porphyrin and chlorophyll metabolism
Organism: an organism or community that the file does not name
25 reactions and 15 genes.
The model file names no subsystems; reactions are grouped by the subsystem or pathway that their identifiers have in BiGG, VMH, KEGG or MetaCyc, so a group may be only a fragment of its pathway.

1. Uroporphyrinogen I carboxy-lyase (rxn03384_c0), EC 4.1.1.37
   4 H+ + UroporphyrinogenI <-> 4 CO2 + CoproporphyrinogenI  (cytosol_0)
   Genes: fig|6666666.757261.peg.2764

2. 5 aminolevulinate hydro lyase adding 5 aminolevulinate and cyclizing porphobilinogen forming (rxn00029_c0), EC 4.2.1.24
   2 5-Aminolevulinate -> 2 H2O + H+ + Porphobilinogen  (cytosol_0)
   Genes: fig|6666666.757261.peg.4437

3. porphobilinogen 4 2 carboxyethyl 3 carboxymethylpyrrol 2 ylmethyltransferase hydrolysing (rxn00060_c0), EC 2.5.1.61, 4.3.1.8
   H2O + 4 Porphobilinogen -> 4 NH3 + Hydroxymethylbilane  (cytosol_0)
   Genes: fig|6666666.757261.peg.4439

4. Hydroxymethylbilane hydro-lyase(cyclizing) (rxn02264_c0), EC 4.2.1.75
   Hydroxymethylbilane <-> H2O + UroporphyrinogenIII  (cytosol_0)
   Genes: fig|6666666.757261.peg.4438

5. Uroporphyrinogen-III carboxy-lyase (rxn02288_c0), EC 4.1.1.37
   4 H+ + UroporphyrinogenIII <-> 4 CO2 + CoproporphyrinogenIII  (cytosol_0)
   Genes: fig|6666666.757261.peg.2764

6. L-threonine-O-3-phosphate carboxy-lyase (rxn04385_c0), EC 4.1.1.81
   H+ + L-Threonine phosphate -> CO2 + (R)-1-Aminopropan-2-yl phosphate  (cytosol_0)
   Genes: fig|6666666.757261.peg.3722

7. adenosylcobyric acid:(R)-1-aminopropan-2-yl phosphate ligase (rxn04384_c0), EC 6.3.1.10
   ATP + (R)-1-Aminopropan-2-yl phosphate + Adenosylcobyric acid <-> ADP + Phosphate + H+ + Adenosyl cobinamide phosphate  (cytosol_0)
   Genes: fig|6666666.757261.peg.3724

8. Adenosyl cobinamide kinase (rxn03536_c0), EC 2.7.1.156
   ATP + Adenosyl cobinamide <-> ADP + H+ + Adenosyl cobinamide phosphate  (cytosol_0)
   Genes: fig|6666666.757261.peg.3725 or (fig|6666666.757261.peg.1166 or fig|6666666.757261.peg.4465)

9. Adenosyl cobinamide phosphate guanyltransferase (rxn03537_c0), EC 2.7.7.62
   GTP + Adenosyl cobinamide phosphate <-> PPi + H+ + Adenosylcobinamide-GDP  (cytosol_0)
   Genes: fig|6666666.757261.peg.3725

10. Adenosylcobalamin 5'-phosphate synthase (rxn03538_c0), EC 2.7.8.26
   alpha-Ribazole + Adenosylcobinamide-GDP <-> H+ + GMP + Calomide  (cytosol_0)
   Genes: fig|6666666.757261.peg.3723

11. rxn04413 (rxn04413_c0), EC 2.7.1.156
   GTP + Adenosyl cobinamide <-> GDP + H+ + Adenosyl cobinamide phosphate  (cytosol_0)
   Genes: fig|6666666.757261.peg.3725 or (fig|6666666.757261.peg.4465 or fig|6666666.757261.peg.1166)

12. Protoporphyrinogen-IX:oxygen oxidoreductase (rxn02304_c0), EC 1.3.3.4
   3 O2 + 2 ProtoporphyrinogenIX <-> 6 H2O + 2 Protoporphyrin  (cytosol_0)
   Genes: fig|6666666.757261.peg.2766

13. S-Adenosyl-L-methionine:precorrin-3B C17-methyltransferase (rxn03513_c0), EC 2.1.1.131
   S-Adenosyl-L-methionine + Precorrin 3B <-> S-Adenosyl-homocysteine + 2 H+ + Precorrin 4  (cytosol_0)
   Genes: fig|6666666.757261.peg.50

14. precorrin-3B C17-methyltransferase (rxn04047_c0), EC 2.1.1.131
   S-Adenosyl-L-methionine + Cobalt-precorrin 3 <-> S-Adenosyl-homocysteine + Cobalt-precorrin 4  (cytosol_0)
   Genes: fig|6666666.757261.peg.50

15. Nicotinate nucleotide dimethylbenzimidazole phospho D ribosyltransferase (rxn02897_c0), EC 2.4.2.21
   Nicotinate ribonucleotide + Dimethylbenzimidazole <-> H+ + Niacin + alpha-Ribazole 5'-phosphate  (cytosol_0)
   Genes: fig|6666666.757261.peg.3726

16. alpha-ribazole 5-phosphate phosphatase (rxn03150_c0), EC 3.1.3.73
   alpha-Ribazole 5'-phosphate + H2O -> alpha-Ribazole + Phosphate  (cytosol_0)
   Genes: unknown gene

17. adenosylcobyric acid:(R)-1-aminopropan-2-ol ligase (ADP-forming) (rxn05054_c0), EC 6.3.1.10
   ATP + 1-Aminopropan-2-ol + Adenosylcobyric acid <-> ADP + Phosphate + H+ + Adenosyl cobinamide  (cytosol_0)
   Genes: fig|6666666.757261.peg.3724

18. S-Adenosyl-L-methionine:uroporphyrin-III C-methyltransferase (rxn02774_c0), EC 1.3.1.76
   Precorrin 2 + NAD -> NADH + 2 H+ + Sirohydrochlorin  (cytosol_0)
   Genes: unknown gene

19. S-Adenosyl-L-methionine:uroporphyrin-III C-methyltransferase (rxn02056_c0), EC 4.99.1.4
   Fe2+ + Sirohydrochlorin -> 2 H+ + Siroheme  (cytosol_0)
   Genes: unknown gene

20. ATP:cobinamide Cobeta-adenosyltransferase (rxn05029_c0), EC 2.5.1.17
   Cobinamide + H+ + ATP -> Adenosyl cobinamide + Triphosphate  (cytosol_0)
   Genes: unknown gene

21. Coproporphyrinogen:oxygen oxidoreductase(decarboxylating) (rxn02303_c0), EC 1.3.3.3
   2 H2O + ProtoporphyrinogenIX + 2 CO2 -> 2 H+ + O2 + CoproporphyrinogenIII  (cytosol_0)
   Genes: unknown gene

22. Fe(II):oxygen oxidoreductase (rxn00056_c0), EC 1.16.3.1
   4 fe3 + 2 H2O -> 4 Fe2+ + 4 H+ + O2  (cytosol_0)
   Genes: unknown gene

23. protoheme ferro lyase protoporphyrin forming (rxn00224_c0), EC 4.99.1.1
   Heme + 2 H+ -> Protoporphyrin + Fe2+  (cytosol_0)
   Genes: unknown gene

24. L-Glutamate:tRNA(Glu) ligase (AMP-forming) (rxn06937_c0), EC 6.1.1.17, 6.1.1.24
   ATP + L-Glutamate + tRNA-Glu -> PPi + AMP + H+ + L-Glutamyl-tRNA-Glu  (cytosol_0)
   Genes: fig|6666666.757261.peg.839

25. L glutamate semialdehyde NADP plus oxidoreductaseL glutamyl tRNAGlu forming (rxn06591_c0), EC 1.2.1.70
   NADPH + H+ + L-Glutamyl-tRNA-Glu <-> NADP + L-Glutamate1-semialdehyde + tRNA-Glu  (cytosol_0)
   Genes: fig|6666666.757261.peg.4442